A KEGG organism pathway
Organism: Sulfitobacter sp. S190 (Prokaryotes > Bacteria > Alphaproteobacteria > Sulfitobacter)
Genes are placed on KEGG's reference pathway by orthology. The organism may not use every step.
Only part of this genome's gene assignments is listed here.

Reaction sequence 1:
Step 1: D-Glucose 1-phosphate => dTDP-glucose. dTTP + D-Glucose 1-phosphate <=> Diphosphate + dTDP-glucose (R02328, EC 2.7.7.24). Catalysed by glucose-1-phosphate thymidylyltransferase: rfbA (K3756_18255).
Step 2: dTDP-glucose => dTDP-4-oxo-6-deoxy-D-glucose. dTDP-glucose <=> dTDP-4-oxo-6-deoxy-D-glucose + H2O (R06513, EC 4.2.1.46). Catalysed by dTDP-glucose 4,6-dehydratase: rfbB (K3756_18245).
Step 3: dTDP-4-oxo-6-deoxy-D-glucose <=> dTDP-4-dehydro-beta-L-rhamnose (R06514, EC 5.1.3.13). Catalysed by dTDP-4-dehydrorhamnose 3,5-epimerase: rfbC (K3756_18240).
Step 4: dTDP-4-dehydro-beta-L-rhamnose => dTDP-L-rhamnose. dTDP-L-rhamnose + NADP+ <=> dTDP-4-dehydro-beta-L-rhamnose + NADPH + H+ (R02777, EC 1.1.1.133). Catalysed by dTDP-4-dehydrorhamnose reductase: rfbD (K3756_18250).

Reaction sequence 2 (genes listed for only part of it):
Step 1: D-Ribulose 5-phosphate <=> D-Arabinose 5-phosphate. D-Arabinose 5-phosphate <=> D-Ribulose 5-phosphate (R01530, EC 5.3.1.13). Catalysed by arabinose-5-phosphate isomerase: K3756_00585.
Step 2: D-Arabinose 5-phosphate => 3-Deoxy-D-manno-octulosonate 8-phosphate. 3-Deoxy-D-manno-octulosonate 8-phosphate + Orthophosphate <=> Phosphoenolpyruvate + D-Arabinose 5-phosphate + H2O (R03254, EC 2.5.1.55). Catalysed by 2-dehydro-3-deoxyphosphooctonate aldolase (KDO 8-P synthase): kdsA (K3756_04470).
Step 3: 3-Deoxy-D-manno-octulosonate 8-phosphate => 3-Deoxy-D-manno-octulosonate. Reaction R03350.
Step 4: 3-Deoxy-D-manno-octulosonate => CMP-3-deoxy-D-manno-octulosonate. CTP + 3-Deoxy-D-manno-octulosonate <=> Diphosphate + CMP-3-deoxy-D-manno-octulosonate (R03351, EC 2.7.7.38). Catalysed by 3-deoxy-manno-octulosonate cytidylyltransferase (CMP-KDO synthetase): K3756_00525.

Reaction sequence 3 (genes listed for only part of it):
Step 1: UDP-N-acetyl-alpha-D-glucosamine => UDP-N-acetyl-2-amino-2-deoxy-D-glucuronate. UDP-N-acetyl-alpha-D-glucosamine + 2 NAD+ + H2O <=> UDP-N-acetyl-2-amino-2-deoxy-D-glucuronate + 2 NADH + 2 H+ (R00421, EC 1.1.1.136). Catalysed by UDP-N-acetyl-D-glucosamine/UDP-N-acetyl-D-galactosamine dehydrogenase: K3756_14920.
Step 2: UDP-N-acetyl-2-amino-2-deoxy-D-glucuronate <=> UDP-N-acetyl-D-galactosaminuronic acid. Reaction R08706.
Step 3: From the substrate of step 1: UDP-N-acetyl-alpha-D-glucosamine => UDP-N-acetyl-D-galactosamine. Reaction R00418.
Step 4: UDP-N-acetyl-D-galactosamine => UDP-N-acetyl-D-galactosaminuronic acid. UDP-N-acetyl-D-galactosamine + 2 NAD+ + H2O <=> UDP-N-acetyl-D-galactosaminuronic acid + 2 NADH + 2 H+ (R06894, EC 1.1.1.-). Catalysed by UDP-N-acetyl-D-glucosamine/UDP-N-acetyl-D-galactosamine dehydrogenase: K3756_14920.

Further reactions:
  UDP-glucose => UDP-glucuronate. UDP-glucose + H2O + 2 NAD+ <=> UDP-glucuronate + 2 NADH + 2 H+ (R00286, EC 1.1.1.22). Catalysed by UDPglucose 6-dehydrogenase: K3756_18230.
  GDP-mannose => GDP-4-dehydro-6-deoxy-D-mannose. GDP-mannose <=> GDP-4-dehydro-6-deoxy-D-mannose + H2O (R00888, EC 4.2.1.47). Catalysed by GDPmannose 4,6-dehydratase: gmd (K3756_18355).
  D-Mannose 1-phosphate <=> GDP-mannose. GTP + D-Mannose 1-phosphate <=> Diphosphate + GDP-mannose (R00885, EC 2.7.7.13). Catalysed by mannose-1-phosphate guanylyltransferase / mannose-6-phosphate isomerase: K3756_18330.
  D-Glucose 1-phosphate <=> UDP-glucose. UTP + D-Glucose 1-phosphate <=> Diphosphate + UDP-glucose (R00289, EC 2.7.7.9). Catalysed by UTP--glucose-1-phosphate uridylyltransferase: galU (K3756_00535), K3756_11100, K3756_15175.
  N-Acetyl-alpha-D-glucosamine 1-phosphate => UDP-N-acetyl-alpha-D-glucosamine. UTP + N-Acetyl-alpha-D-glucosamine 1-phosphate <=> Diphosphate + UDP-N-acetyl-alpha-D-glucosamine (R00416, EC 2.7.7.23). Catalysed by bifunctional UDP-N-acetylglucosamine pyrophosphorylase / glucosamine-1-phosphate N-acetyltransferase: glmU (K3756_06810).

This pathway is O-Antigen nucleotide sugar biosynthesis - Sulfitobacter sp. S190.
KEGG pathway susq00541
Class: Metabolism > Glycan biosynthesis and metabolism

Modules complete in this genome:
  dTDP-L-Rha biosynthesis, Glc-1P => dTDP-L-Rha (M00793)
